Exchange and demand reactions in an organism or community that the file does not name
Subsystem of SRR9220375.asm1 (Gibbons-Lab/2021_microbiome_course_data), a genome-scale metabolic model of an organism or community that the file does not name. It holds 469 reactions.

Boundary reactions, cytosol, leaves the system: 2-Octaprenyl-6-hydroxyphenol; P-Cresol; S-Adenosyl-4-methylthio-2-oxobutanoate; Heme O C49H56FeN4O5; Lipoate (protein bound); Siroheme.
Boundary reactions, extracellular space, both ways: (R)-Propane-1,2-diol; (S)-Propane-1,2-diol; 1,4-alpha-D-glucan; 1,5-Diaminopentane; 2',3'-Cyclic AMP; 2',3'-Cyclic CMP; 2',3'-Cyclic GMP; 2',3'-Cyclic UMP; 2,3-diaminopropionate; 2,5-diketo-D-gluconate; Meso-2,6-Diaminoheptanedioate; 2-Aminoethylphosphonate; 2-Dehydro-3-deoxy-D-gluconate; 2 Hydroxymethyl phenol; N 2 methyl 3 5 dinitrophenyl 4 methyl 3 5 dinitroaniline; 2 methylpropanoic acid; D-Glycerate 2-phosphate; 2-Phosphoglycolate; 3,4-Dihydroxyphenylacetaldehyde; N N bis 3 5 dinitrotolyl amine; 3 AMP; 3 CMP; Guanosine 3 phosphate; 3 Hydroxy 4 acetylthiobutanoic acid; 3-hydroxycinnamic acid; 3 Hydroxyphenylacetic acid C8H8O3; 3-(3-hydroxy-phenyl)propionate; 3-Methylbutanoic acid; 3 methylbutanoic acid; 3-Oxoadipate; 3-Phospho-D-glycerate; 3 UMP; 4-Aminobutanoate; 4-aminobenzoyl-glutamate; 4-Amino-5-hydroxymethyl-2-methylpyrimidine; 4-Hydroxy-benzyl alcohol; 4 Hydroxyphenylacetic acid C8H8O3; 4-Hydroxyphenylacetaldehyde; 4-Hydroxyphenylacetate; Trans 4 Hydroxy L proline; 4-Hydroxy-L-threonine; 4 Oxopentanoate; 5-Dehydro-D-gluconate; 5'-deoxyribose; 5-Methylthio-5-deoxy-D-ribulose 1-phosphate; 5-Methylthio-D-ribose; 6 Aminopenicillanic acid; 6 acetylthiohexanoic acid; L-alanine-D-glutamate-meso-2,6-diaminoheptanedioate-D-alanine; L-alanine-D-glutamate-meso-2,6-diaminoheptanedioate; L-alanine-D-glutamate; L-alanine-L-glutamate; Alpha L Arabinan; L-Cysteate; Acetate; Acetoacetate; Acetaldehyde; N-Acetyl-D-galactosamine 1-phosphate; N-Acetyl-D-galactosamine; N-Acetyl-D-glucosamine 1-phosphate; N-Acetyl-D-glucosamine; N-Acetyl-D-mannosamine; N-Acetylmuramate; N-Acetylneuraminate; Cis-Aconitate; O-Acetyl-L-serine; R Acetoin; Acetamide; Adenine; Adenosine; Agmatine; Aminoimidazole-riboside; 2-Oxoglutarate; Beta-Alanine; Ala L asp L; Ala L glu L; Ala-L-Thr-L; D-Alanine; L-Alanine; Ala-Gln; Ala-His; Ala-Leu; D-Alanyl-D-alanine; L-alanylglycine; L alaninylhistidine; L alaninylleucine; L alaninylthreonine; L alaninyltryptophan; D-Allose; Allantoin; AMP; N-Acetyl-D-glucosamine(anhydrous)N-Acetylmuramic acid; D Arabinose; L-Arabinose; Alpha-L-Arabinan (3 subunits); Arbutin; L-Arginine; L-Ascorbate; L-Asparagine; Arsenite; Arsenate; L-Aspartate; Biotin; Butyrate (n-C4:0); Butanesulfonate; Butanesulfonate; Benzoate; Benzyl alcohol; Calcium; L-Carnosine; Catechol; Cellobiose; Cys Gly; Choline; Choline sulfate; N,N'-diacetylchitobiose; Citrate; Chloride; Carboxymycobactin T (R=8 carbon, final carbon is carboxyl group); CMP; CO2; Carbon monoxide; Co2+; Coprogen; Coprogen unloaded (no Fe(III)); Creatine cytosol; L-Carnitine; Cytosine; Crotonobetaine; Copper; Cu+; Hydrogen cyanide; Cyanate; D-Cysteine; L-Cysteine; Cytidine; Diacetylchitobiose; Deoxyadenosine; DAMP; Decanoate (n-C10:0); DCMP; Deoxycytidine; Dodecanoate (n-C12:0); DGMP; Deoxyguanosine; Dihydroxyacetone; DIMP C10H12N4O7P; Deoxyinosine; Dimethyl sulfide; Dimethyl sulfoxide.
Boundary reactions, extracellular space, both ways: Dopamine; Deoxyribose; DTMP; DUMP; Deoxyuridine; 1-deoxy-D-xylulose; D-Xylonate; Enterochelin; Ethanolamine; Ethanesulfonate; Ethanesulfonate; Ethanol; D-Fructose 6-phosphate; Flavin adenine dinucleotide oxidized; Formaldehyde; Iron(III) chelated carboxymycobactin T (R=8 carbon, final carbon is carboxyl group); Fe2+; Iron (Fe3+); Fe(III)dicitrate; 2-3-dihydroxybenzoylserine trimer-Fe-III; Ferric 2,3-dihydroxybenzoylserine; Fe(III)hydroxamate; Fe(III)hydoxamate, unloaded; Ferrypyoverdine P putida KT2440 specific; Fe-enterobactin; Generic ferrioxamine-Fe-III; Ferroxamine minus Fe(3); FMN C17H19N4O9P; Folate; Formate; Formamide; D-Fructose; Fructoselysine; D-Fructuronate; L-Fucose; Fumarate; D-Glucose 1-phosphate; Sn-Glycero-3-phosphocholine; Sn-Glycero-3-phosphoethanolamine; Glycerophosphoglycerol; Sn-Glycero-3-phospho-1-inositol; Glycerophosphoserine; D-Glucose 6-phosphate; Alpha-D-Galactose 1-phosphate; Beta D-Galactose; D-Galactose; D Galactosamine C6H13NO5; D-Galactarate; D-Galactonate; L-Galactonate; D Galactarate; Galactomannan(n=4 repeat units mannose, alpha-1,4 man); Galactomannan(n=6 repeat units mannose, alpha-1,4 man); Galactitol; D-Galacturonate; D-Glucosamine 6-phosphate; D-Glucosamine; GDP; D-Glucose; Alpha D-glucose; D-Gluconate; D-Glucarate; D-Glucuronate 1-phosphate; D-Glucuronate; L-Glutamine; L-Glutamate; Beta-1,3/1,4-glucan (Barley, n=4, Glc beta1->3,4 Glc); Beta-1,3/1,4-glucan (Barley, n=6, Glc beta1->3,4 Glc); Gly asn L; Gly asp L; Gly-Cys; Glycine; Gly-Gln; Gly glu L; Gly-Leu; Gly-Met; Gly-Phe; Gly pro L C7H12N2O3; Gly-Tyr; D-Glyceraldehyde; Glycine betaine; Glycerol 2-phosphate; Glycerol 3-phosphate; (R)-Glycerate; Glycerol; Glycolate; L glycinylglutamine; L glycinylglutamate; Glycylglycine; Glycine-glycine-glutamine tripeptide; L Glycinylmethionine; Glycylphenylalanine; L glycinylserine; GMP; Guanosine; Oxidized glutathione; Reduced glutathione; GTP; Guanine; Hydrogen; Hydrogen peroxide; H2O; Hydrogen sulfide; H+; Hydroxylamine; Bicarbonate; Hexadecanoate (n-C16:0); Hexadecenoate (n-C16:1); Hexanesulfonate; L-Histidine; L histidinylglycine; L histidinylhistidine; L-Homoserine; Heptanoate; Hydroquinone; Hexanoate (n-C6:0); Hypoxanthine; Isobutanol; Isocitrate; Indole 3 acetaldehyde; L-Idonate; L-Isoleucine; IMP; Indole 3 acetate; Indole; Myo-Inositol; Inosine; Isethionic acid; Iron bound extracellular staphyloferrin A; Iron bound extracellular staphyloferrin B; Isethionate; Potassium; D-Lactate; L-Lactate; Lactose; L-Leucine; Leucylleucine; Lipoate; Laminaribiose; Linoleic acid (all cis C18:2) n-6; L-Lysine; Lysine-glutamine-glycine tripeptide; L-Lyxose; 4-methylphenol; M-Xylene; Alpha Methyl D glucoside; D-Malate; L-Malate; Maltose; Maltoheptaose.
Boundary reactions, extracellular space, both ways: Maltohexaose; Maltopentaose; Maltotriose; Maltotetraose; D-Mannose 6-phosphate; D-Mannose; Mannobiose (beta-1,4); 2(alpha-D-Mannosyl)-D-glycerate; Mannotriose (beta-1,4); Beta Methylglucoside; Melibiose; Methanol; Met L ala L C8H16N2O3S; D-Methionine; L-Methionine; 1-O-methyl-Beta-D-glucuronate; L methionine R oxide; L Methionine S oxide; L-methionine-R-sulfoxide; L-Methionine Sulfoxide; Magnesium; Myo-Inositol hexakisphosphate; S-Methyl-L-methionine; Manganese; D-Mannitol; Molybdate; Methanesulfonate; (2R,4S)-2-methyl-2,3,3,4-tetrahydroxytetrahydrofuran; Nitrous oxide; Nicotinate; Ammonium; NMN; Nitrite; Nitrate; Nitric oxide; Nonanoate; O2; Superoxide anion; Oxaloacetate; Octadecanoate (n-C18:0); Octadecenoate (n-C18:1); Octanoate (n-C8:0); D-Ornithine; L Ornithine; Ornithine; Orotate; P-methyltoluene; Phenylacetic acid; Phenylacetaldehyde; Phenylethyl alcohol; Phenethylamine; Penicillin G C16H18N2O4S; Pentanesulfonate; Phosphoenolpyruvate; L-Phenylalanine; 10 Phenyldecanoic acid; 7 Phenylheptanoic acid; 6 Phenylhexanoic acid; Protoheme; 9 Phenylnonanoic acid; 8 Phenyloctanoic acid; 5 phenylvaleric acid; Phosphate; Pimelate; (R)-Pantothenate; Propionate (n-C3:0); Propanal; Phosphonate; Diphosphate; Phenylpropanoate; Phosphonate; L-Proline; L-Prolinylglycine; Proline-histidine-glutamine tripeptide; O-Phospho-L-serine; Pseudouridine; Pentanoate; Putrescine; Petroselaidic acid; Pyridoxamine; Pyridoxal; Pyridoxine; Pyoverdine P putida specific; Pyruvate; Quinate; Alpha-D-Ribose 5-phosphate; Raffinose; D-Ribose; Riboflavin C17H20N4O6; L-Rhamnose; N Ribosylnicotinamide; Sulfur; Salmochelin-S2-Fe-III; Salmochelin-S4; Salmochelin-S4-Fe-III; Salmochelin-SX; Salicin; D-Sorbitol; Selenate; D-Serine; L-Serine; Serine-glutamine-glycine tripeptide; Siroheme; Shikimate; Selenite; Sulfite; Sulfate; Spermidine; Staphyloferrin A; Staphyloferrin B; Succinate; Sucrose; Sulfoacetate; Sulfoacetate; D-Tagatose; D-tartrate; L-tartrate; Taurine; Thiocyanate; Tetrathionate; Tagatose; Thiamin; L-Threonine; L-Threonine O-3-phosphate; Thymine; Thymidine; Trimethylamine; Trimethylamine N-oxide; 2 4 6 Trinitrotoluene; Toluene; Trehalose; L-Tryptophan; Thiosulfate; Tetradecanoate (n-C14:0); Tetradecenoate (n-C14:1); Trithionate; Tyramine; L-Tyrosine; Phosphotyrosine; UDP-N-acetyl-D-glucosamine; Undecaprenyl diphosphate; Undecaprenyl phosphate; UDP-N-acetyl-D-galactosamine; UDPglucose; UDPgalactose; UDP-D-glucuronate; UMP; Uracil; Urate; Urea.
Boundary reactions, extracellular space, both ways: Uridine; Vaccenic acid; D Valine; L-Valine; Xanthine; Xanthosine 5'-phosphate; Xanthosine; Xylotriose; D-Xylose; Xylan (4 backbone units, 1 glcur side chain); Xylobiose; L-Xylulose; Zinc.